One subsystem of CS_bin_14_pep (JianfengLiu1/Biohydrogen_GEMs_iMeta), a genome-scale metabolic model of an organism or community that the file does not name: 26 reactions and 19 genes.
The model file names no subsystems; reactions are grouped by the subsystem or pathway that their identifiers have in BiGG, VMH, KEGG or MetaCyc, so a group may be only a fragment of its pathway.

reaction | equation | compartment | EC | gene rule | PMID
Alcohol dehydrogenase (glycerol) | D-Glyceraldehyde + H+ + Nicotinamide adenine dinucleotide - reduced <-> Glycerol + Nicotinamide adenine dinucleotide | cytosol | 1.1.1.21, 1.1.1.72 | - | -
Glycerol dehydrogenase | Glycerol + Nicotinamide adenine dinucleotide -> Dihydroxyacetone + H+ + Nicotinamide adenine dinucleotide - reduced | cytosol | 1.1.1.6 | CS_bin_14_GM000721 | -
Dihydroxyacetone phosphotransferase | Dihydroxyacetone + Phosphoenolpyruvate -> Dihydroxyacetone phosphate + Pyruvate | cytosol | 2.7.1.121 | - | -
Alkaline phosphatase | Dihydroxyacetone phosphate + H2O -> Dihydroxyacetone + Phosphate | cytosol | 3.1.3.1, 3.1.3.2 | CS_bin_14_GM000193 | -
L-fuculose 1-phosphate aldolase | L-Fuculose 1-phosphate <-> Dihydroxyacetone phosphate + L-Lactaldehyde | cytosol | 4.1.2.17 | CS_bin_14_GM000941 | -
Glycerol-3-phosphate dehydrogenase (NADP) | Glycerol 3-phosphate + Nicotinamide adenine dinucleotide phosphate <-> Dihydroxyacetone phosphate + H+ + Nicotinamide adenine dinucleotide phosphate - reduced | cytosol | 1.1.1.94 | CS_bin_14_GM001674 | -
Tagatose-bisphosphate aldolase | D-Tagatose 1,6-biphosphate <-> Dihydroxyacetone phosphate + Glyceraldehyde 3-phosphate | cytosol | 4.1.2.40 | CS_bin_14_GM000016 | -
3,5-cyclic-nucleotide phosphodiesterase | Cyclic diguanosine monophosphate + H2O -> 5-Phosphoguanylyl(3->5)guanosine + H+ | cytosol | - | CS_bin_14_GM000572 or CS_bin_14_GM000953 or CS_bin_14_GM001371 | -
Deoxyribose-phosphate aldolase | 2-Deoxy-D-ribose 5-phosphate -> Acetaldehyde + Glyceraldehyde 3-phosphate | cytosol | 4.1.2.4 | CS_bin_14_GM000869 | -
D-fructose 1-phosphate phosphatase | D-Fructose 1-phosphate + H2O -> D-Fructose + Phosphate | cytosol | - | CS_bin_14_GM000369 | -
Hexokinase (D-fructose:ATP) | ATP + D-Fructose -> ADP + D-Fructose 6-phosphate + H+ | cytosol | 2.7.1.1, 2.7.1.4 | CS_bin_14_GM000394 | -
D-fructose 6-phosphate phosphatase | D-Fructose 6-phosphate + H2O -> D-Fructose + Phosphate | cytosol | - | CS_bin_14_GM000369 | -
Methylmalonyl-CoA mutase | Succinyl-CoA -> (R)-Methylmalonyl-CoA | cytosol | 5.4.99.2 | CS_bin_14_GM001456 and CS_bin_14_GM001457 | -
Methylmalonyl-CoA epimerase | (R)-Methylmalonyl-CoA <-> (S)-Methylmalonyl-CoA | cytosol | 5.1.99.1 | CS_bin_14_GM001459 | -
Methylmalonyl-CoA decarboxylase | H+ + (S)-Methylmalonyl-CoA -> CO2 + Propanoyl-CoA | cytosol | 4.1.1.41, 4.1.1.9 | - | -
Phosphomannomutase | D-Mannose 1-phosphate <-> D-Mannose 6-phosphate | cytosol | 5.4.2.8 | CS_bin_14_GM001043 | -
Mannose 6-phosphate phosphatase | H2O + D-Mannose 6-phosphate -> D-Mannose + Phosphate | cytosol | - | CS_bin_14_GM000369 | -
Hexokinase (D-mannose:ATP) | ATP + D-Mannose -> ADP + H+ + D-Mannose 6-phosphate | cytosol | 2.7.1.1, 2.7.1.7 | CS_bin_14_GM000394 | -
Propionate kinase | ADP + Propanoyl phosphate <-> ATP + Propionate (n-C3:0) | cytosol | 2.7.2.15 | - | -
Acetate-CoA ligase (ADP-forming) | ATP + Coenzyme A + Propionate (n-C3:0) -> ADP + Phosphate + Propanoyl-CoA | cytosol | 6.2.1.13 | CS_bin_14_GM000759 | -
Phosphopentomutase | Alpha-D-Ribose 1-phosphate <-> Alpha-D-Ribose 5-phosphate | cytosol | 5.4.2.2, 5.4.2.7 | CS_bin_14_GM001043 | -
Ribose 5-phosphate phosphatase | H2O + Alpha-D-Ribose 5-phosphate -> Phosphate + D-Ribose | cytosol | - | CS_bin_14_GM000369 | -
UDPglucose 4-epimerase | UDPglucose <-> UDPgalactose | cytosol | 5.1.3.2 | CS_bin_14_GM000417 or CS_bin_14_GM000966 | -
UDPglucose--hexose-1-phosphate uridylyltransferase | Alpha-D-Galactose 1-phosphate + UDPglucose <-> D-Glucose 1-phosphate + UDPgalactose | cytosol | 2.7.7.12 | - | -
Phosphoglucomutase | D-Glucose 1-phosphate <-> D-Glucose 6-phosphate | cytosol | 5.4.2.2, 5.4.2.5, 5.4.2.8 | CS_bin_14_GM000605 or CS_bin_14_GM001043 | -
3-methyl-2-oxobutanoate dehydrogenase (ferredoxin) | 3-Methyl-2-oxobutanoate + Coenzyme A + Ferredoxin (oxidized form 4:2) -> CO2 + Ferredoxin (reduced form 4:2) + H+ + Isobutyryl-CoA | cytosol | - | - | -

Subsystem: Alternate Carbon Metabolism